Cardiolipin Biosynthesis CL(18:1(11Z)/18:1(11Z)/20:4(5Z,8Z,11Z,14Z)/18:2(9Z,12Z)) (SMP0094041, PW095062)

Organism: Rattus norvegicus
Category: Metabolic

Summary
Cardiolipin (CL) is an important component of the inner mitochondrial membrane where it constitutes about 20% of the total lipid composition. It is essential for the optimal function of numerous enzymes that are involved in mitochondrial energy metabolism (Wikipedia). Cardiolipin biosynthesis occurs mainly in the mitochondria, but there also exists an alternative synthesis route for CDP-diacylglycerol that takes place in the endoplasmic reticulum. This second route may supplement this pathway. All membrane-localized enzymes are coloured dark green in the image. First, dihydroxyacetone phosphate (or glycerone phosphate) from glycolysis is used by the cytosolic enzyme glycerol-3-phosphate dehydrogenase [NAD(+)] to synthesize sn-glycerol 3-phosphate. Second, the mitochondrial outer membrane enzyme glycerol-3-phosphate acyltransferase esterifies an acyl-group to the sn-1 position of sn-glycerol 3-phosphate to form 1-acyl-sn-glycerol 3-phosphate (lysophosphatidic acid or LPA). Third, the enzyme 1-acyl-sn-glycerol-3-phosphate acyltransferase converts LPA into phosphatidic acid (PA or 1,2-diacyl-sn-glycerol 3-phosphate) by esterifying an acyl-group to the sn-2 position of the glycerol backbone. PA is then transferred to the inner mitochondrial membrane to continue cardiolipin synthesis. Fourth, magnesium-dependent phosphatidate cytidylyltransferase catalyzes the conversion of PA into CDP-diacylglycerol. Fifth, CDP-diacylglycerol--glycerol-3-phosphate 3-phosphatidyltransferase synthesizes phosphatidylglycerophosphate (PGP). Sixth, phosphatidylglycerophosphatase and protein-tyrosine phosphatase dephosphorylates PGP to form phosphatidylglycerol (PG). Last, cardiolipin synthase catalyzes the synthesis of cardiolipin by transferring a phosphatidyl group from a second CDP-diacylglycerol to PG. It requires a divalent metal cation cofactor.

Reactions and transport
1. NADH + Dihydroxyacetone phosphate + Hydrogen Ion => NAD + Glycerol 3-phosphate; enzyme: Glycerol-3-phosphate dehydrogenase [NAD(+)], cytoplasmic (Gpd1l)
2. Glycerol 3-phosphate + cis-Vaccenoyl-CoA => Coenzyme A + LPA(18:1(11Z)/0:0); enzyme: Glycerol-3-phosphate acyltransferase 2, mitochondrial (Gpat2)
3. LPA(18:1(11Z)/0:0) + cis-Vaccenoyl-CoA => Coenzyme A + PA(18:1(11Z)/18:1(11Z)); enzyme: 1-acylglycerol-3-phosphate O-acyltransferase 1
4. Transport: PA(18:1(11Z)/18:1(11Z)) [Mitochondrial Outer Membrane] => PA(18:1(11Z)/18:1(11Z)) [Mitochondrial Inner Membrane]
5. Cytidine triphosphate + PA(18:1(11Z)/18:1(11Z)) => Pyrophosphate + CDP-DG(18:1(11Z)/18:1(11Z)); enzyme: Phosphatidate cytidylyltransferase (Cds2); EC 2.7.7.41
6. CDP-DG(18:1(11Z)/18:1(11Z)) + Glycerol 3-phosphate => Cytidine monophosphate + PGP(18:1(11Z)/18:1(11Z)); enzyme: CDP-diacylglycerol--glycerol-3-phosphate 3-phosphatidyltransferase (Pgs1); EC 2.7.8.5
7. Water + PGP(18:1(11Z)/18:1(11Z)) => Phosphate + PG(18:1(11Z)/18:1(11Z)); enzyme: Phosphatidylglycerophosphatase and protein-tyrosine phosphatase 1 (Ptpmt1)
8. CDP-DG(20:4(5Z,8Z,11Z,14Z)/18:2(9Z,12Z)) + PG(18:1(11Z)/18:1(11Z)) => Cytidine monophosphate + CL(18:1(11Z)/18:1(11Z)/20:4(5Z,8Z,11Z,14Z)/18:2(9Z,12Z)); enzyme: Cardiolipin synthase (CMP-forming) (Crls1)

Linked pathways
Glycolysis via Dihydroxyacetone phosphate

Proteins
Phosphatidate cytidylyltransferase (Cds2, G3V8W2); Phosphatidylglycerophosphatase and protein-tyrosine phosphatase 1 (Ptpmt1, G3V7B6); CDP-diacylglycerol--glycerol-3-phosphate 3-phosphatidyltransferase (Pgs1, D4A5W8); Cardiolipin synthase (CMP-forming) (Crls1, Q5U2V5); Glycerol-3-phosphate dehydrogenase [NAD(+)] (Gpd1l, D3ZAP9); Glycerol-3-phosphate acyltransferase 2, mitochondrial (Gpat2, D3ZI76); 1-acylglycerol-3-phosphate O-acyltransferase 1

Metabolites
CDP-DG(18:1(11Z)/18:1(11Z)); CDP-DG(20:4(5Z,8Z,11Z,14Z)/18:2(9Z,12Z)); CL(18:1(11Z)/18:1(11Z)/20:4(5Z,8Z,11Z,14Z)/18:2(9Z,12Z)); Coenzyme A; Cytidine monophosphate; Cytidine triphosphate; Dihydroxyacetone phosphate; Glycerol 3-phosphate; Hydrogen Ion; LPA(18:1(11Z)/0:0); NAD; NADH; PA(18:1(11Z)/18:1(11Z)); PG(18:1(11Z)/18:1(11Z)); PGP(18:1(11Z)/18:1(11Z)); Phosphate; Pyrophosphate; Water; cis-Vaccenoyl-CoA